Pathway: Biosynthesis of vancomycin group antibiotics - Dactylosporangium vinaceum NRRL B-16293
KEGG pathway dmat01055
Organism: Dactylosporangium vinaceum NRRL B-16293 (Prokaryotes > Bacteria > Actinomycetota > Dactylosporangium)
Genes are placed on KEGG's reference pathway by orthology. The organism may not use every step.
Class: Metabolism > Metabolism of terpenoids and polyketides

## Reactions
- dTDP-glucose => dTDP-4-oxo-6-deoxy-D-glucose. dTDP-glucose <=> dTDP-4-oxo-6-deoxy-D-glucose + H2O (R06513, EC 4.2.1.46). Catalysed by dTDP-glucose 4,6-dehydratase: rfbB (Dmats_05465), rfbB (Dmats_31650), Dmats_47630.
- dTDP-4-oxo-6-deoxy-D-glucose => dTDP-3,4-dioxo-2,6-dideoxy-D-glucose. dTDP-4-oxo-6-deoxy-D-glucose <=> dTDP-3,4-dioxo-2,6-dideoxy-D-glucose + H2O (R05518, EC 4.2.1.159). Catalysed by dTDP-4-dehydro-6-deoxy-alpha-D-glucopyranose 2,3-dehydratase: Dmats_05420, Dmats_26500.
- 3,5-Dihydroxyphenylglyoxylate => 3,5-Dihydroxy-phenylglycine. 3,5-Dihydroxy-phenylglycine + 2-Oxoglutarate <=> 3,5-Dihydroxyphenylglyoxylate + L-Glutamate (R06634, EC 2.6.1.103). Catalysed by (S)-3,5-dihydroxyphenylglycine transaminase: Dmats_13290.
- L-Tyrosine + 4-Hydroxyphenylglyoxylate => 3-(4-Hydroxyphenyl)pyruvate + L-4-Hydroxyphenylglycine. 4-Hydroxyphenylglyoxylate + L-Tyrosine <=> L-4-Hydroxyphenylglycine + 3-(4-Hydroxyphenyl)pyruvate (R06626, EC 2.6.1.103). Catalysed by (S)-3,5-dihydroxyphenylglycine transaminase: Dmats_13290.
- 3-(4-Hydroxyphenyl)pyruvate => (S)-4-Hydroxymandelate. 3-(4-Hydroxyphenyl)pyruvate + Oxygen <=> (S)-4-Hydroxymandelate + CO2 (R06632, EC 1.13.11.46). Catalysed by 4-hydroxymandelate synthase: hppD (Dmats_13345).
- (S)-4-Hydroxymandelate => 4-Hydroxyphenylglyoxylate. (S)-4-Hydroxymandelate + Oxygen <=> 4-Hydroxyphenylglyoxylate + Hydrogen peroxide (R06633, EC 1.1.3.46). Catalysed by 4-hydroxymandelate oxidase: Dmats_13285, Dmats_33750.
